One subsystem of Lactobacillus agilis strain UMNLA2 (Tjmoutinho/Lactobacillus), a genome-scale metabolic model of Ligilactobacillus agilis: 4 reactions and 7 genes.
The model file names no subsystems; reactions are grouped by the subsystem or pathway that their identifiers have in BiGG, VMH, KEGG or MetaCyc, so a group may be only a fragment of its pathway.

1. glycerol:NAD+ 2-oxidoreductase, EC 1.1.1.6
   NAD + Glycerol <-> NADH + H+ + Glycerone  (cytosol)
   Genes: 1601_._11_._peg_._442 or 1601_._11_._peg_._442

2. ATP:glycerol 3-phosphotransferase, EC 2.7.1.30
   ATP + Glycerol <-> ADP + H+ + Glycerol-3-phosphate  (cytosol)
   Genes: 1601_._11_._peg_._640 or 1601_._11_._peg_._645

3. Glycerol:NAD+ oxidoreductase, EC 1.1.1.-, 1.1.1.1, 1.1.1.21
   NAD + Glycerol <-> NADH + H+ + D-Glyceraldehyde  (cytosol)
   Genes: 1601_._11_._peg_._1253 or 1601_._11_._peg_._14 or 1601_._11_._peg_._531

4. Digalactosyl-diacylglycerol galactohydrolase, EC 3.2.1.22
   H2O + DGDG <-> Galactose + MGDG  (cytosol)
   Genes: 1601_._11_._peg_._2111

Genes: 1601_._11_._peg_._442, 1601_._11_._peg_._640, 1601_._11_._peg_._645, 1601_._11_._peg_._1253, 1601_._11_._peg_._14, 1601_._11_._peg_._531, 1601_._11_._peg_._2111

Subsystem: Glycerolipid metabolism